One subsystem of AGORA2 Bacillus thuringiensis serovar berliner ATCC 10792, a genome-scale metabolic model of Bacillus thuringiensis serovar berliner ATCC 10792, version 2.01: 20 reactions and 27 genes.

1. aspartate kinase, irreversible
   L-aspartate + ATP => 4-Phospho-L-aspartate + ADP  (cytosol)
   Genes: 527031.3.2019.peg or 527031.3.3405.peg

2. aspartate-semialdehyde dehydrogenase, EC 1.2.1.11
   L-Aspartate 4-semialdehyde + NADP+ + phosphate <=> 4-Phospho-L-aspartate + H+ + NADPH  (cytosol)
   Genes: 527031.3.2018_2.peg or 527031.3.4066_2.peg

3. pro-D[c]:oxygen oxidoreductase (deaminating), EC 1.4.3.3
   O2 + D-proline => 1-pyrroline-2-carboxylate + Hydrogen peroxide + H+  (cytosol)
   Genes: BTHUR0008_RS13200

4. Glycine Hydroxymethyltransferase, Reversible, EC 2.1.2.1
   L-serine + 5,6,7,8-Tetrahydrofolate <=> Glycine + H2O + 5,10-Methylenetetrahydrofolate  (cytosol)
   Genes: 527031.3.636.peg

5. glycine-cleavage complex, EC 1.4.4.2
   Glycine + H+ + Lipoylprotein => S-Aminomethyldihydrolipoylprotein + CO2  (cytosol)
   Genes: (gcvPB or BTHUR0008_RS33050) or gcvPA

6. glycine cleavage complex, EC 2.1.2.10
   S-Aminomethyldihydrolipoylprotein + 5,6,7,8-Tetrahydrofolate => Dihydrolipolprotein + 5,10-Methylenetetrahydrofolate + Ammonium  (cytosol)
   Genes: gcvT and gcvH

7. glycine-cleavage complex, EC 1.8.1.4
   Dihydrolipolprotein + NAD+ => H+ + Lipoylprotein + NADH  (cytosol)
   Genes: (unknown gene and gcvH) or (gcvPA and gcvH and (gcvPB or BTHUR0008_RS33050))

8. glycine C-acetyltransferase irreversible
   Acetyl-CoA + Glycine => L-2-amino-3-oxobutanoic acid + CoA  (cytosol)
   Genes: 527031.3.1819_4.peg or 527031.3.2007_4.peg

9. glycerate dehydrogenase, EC 1.1.1.29
   H+ + 3-hydroxypyruvate + NADH <=> D-glycerate + NAD+  (cytosol)
   Genes: BTHUR0008_RS23640 or BTHUR0008_RS06650

10. Glycerate dehydrogenase (NADP), EC 1.1.1.79, 1.1.1.81
   H+ + 3-hydroxypyruvate + NADPH <=> D-glycerate + NADP+  (cytosol)
   Genes: BTHUR0008_RS23640 or BTHUR0008_RS06650

11. homoserine dehydrogenase (NADH), EC 1.1.1.3
   L-homoserine + NAD+ <=> L-Aspartate 4-semialdehyde + H+ + NADH  (cytosol)
   Genes: 527031.3.3589.peg or 527031.3.4230.peg or 527031.3.757.peg

12. homoserine dehydrogenase (NADPH), EC 1.1.1.3
   L-homoserine + NADP+ <=> L-Aspartate 4-semialdehyde + H+ + NADPH  (cytosol)
   Genes: 527031.3.3589.peg or 527031.3.4230.peg or 527031.3.757.peg

13. homoserine kinase, EC 2.7.1.39
   ATP + L-homoserine => ADP + H+ + O-phosphonato-L-homoserine(2-)  (cytosol)
   Genes: 527031.3.3591_6.peg

14. Threonine Synthase, EC 4.2.3.1
   H2O + O-phosphonato-L-homoserine(2-) => phosphate + L-threonine  (cytosol)
   Genes: 527031.3.3590.peg

15. L-threonine dehydrogenase, EC 1.1.1.103
   NAD+ + L-threonine => L-2-amino-3-oxobutanoic acid + H+ + NADH  (cytosol)
   Genes: 527031.3.2006.peg

16. L-Threonine Deaminase, EC 4.3.1.19
   L-threonine => 2-Oxobutanoate + Ammonium  (cytosol)
   Genes: 527031.3.3439_3.peg or 527031.3.4097_2.peg

17. 3-Phospho-D-glycerateNAD+ 2-oxidoreductase, EC 1.1.1.95
   3-Phospho-D-glycerate + NAD+ <=> 3-phosphonatooxypyruvate(3-) + H+ + NADH  (cytosol)
   Genes: 527031.3.4741.peg

18. Phosphoserine Transaminase, EC 2.6.1.52
   3-phosphonatooxypyruvate(3-) + L-glutamate => 2-Oxoglutarate + O-Phospho-L-serine  (cytosol)
   Genes: 527031.3.4740_2.peg

19. sarcosine oxidase, EC 1.5.3.1
   H2O + O2 + Sarcosine => formaldehyde + Glycine + Hydrogen peroxide  (cytosol)
   Genes: BTHUR0008_RS13180 and unknown gene

20. d_Serine deaminase, EC 4.3.1.18
   D-serine => Ammonium + Pyruvate  (cytosol)
   Genes: BTHUR0008_RS08220

Subsystem: Glycine, serine, alanine, and threonine metabolism